Aminobenzoate degradation - Nocardioides sp. TF02-7
KEGG pathway nof00627
Organism: Nocardioides sp. TF02-7 (Prokaryotes > Bacteria > Actinomycetota > Nocardioides)
The steps and any description are KEGG's general ones. This genome's genes are matched to them by orthology.
Only part of this genome's gene assignments is listed here.
Class: Metabolism > Xenobiotics biodegradation and metabolism

Reactions:
* Crotonoyl-CoA => (S)-3-Hydroxybutanoyl-CoA. (S)-3-Hydroxybutanoyl-CoA <=> Crotonoyl-CoA + H2O (R03026, EC 4.2.1.17). Catalysed by enoyl-CoA hydratase: MF408_01070.
